incomplete reductive TCA cycle in an organism or community that the file does not name
Subsystem of output_orthofinder_from_LF82 (PaulineGHG/aucomana), a genome-scale metabolic model of an organism or community that the file does not name. It holds 4 reactions and 9 genes.

- (S)-malate ⇌ H2O + fumarate in the cytosol. Fumarate hydratase class II, encoded by (EC042_4487) or (EC042_1779) or (EC042_1780).
- a menaquinol + fumarate ⇌ a menaquinone + succinate in the cytosol. Fumarate reductase, encoded by (EC042_4627) or (EC042_4629) or (EC042_4628) or (EC042_4630).
- succinate + CoA + ATP ⇌ succinyl-CoA + ADP + phosphate in the cytosol. Succinyl-CoA ligase [adP-forming] subunit alpha, encoded by EC042_0746.
- (S)-malate + NAD+ ⇌ oxaloacetate + NADH + H+ in the cytosol. Malate dehydrogenase, encoded by EC042_3521.

Genes: EC042_4487, EC042_1779, EC042_1780, EC042_3521, EC042_4627, EC042_4629, EC042_4628, EC042_4630, EC042_0746